A KEGG organism pathway
Organism: Campylobacter peloridis (Prokaryotes > Bacteria > Campylobacterota > Campylobacter)
Projected from a reference pathway through KEGG orthologs, so not all of it need apply to this organism.

[Reaction sequence 1]
Step 1: D-Fructose 6-phosphate + D-Glyceraldehyde 3-phosphate <=> D-Erythrose 4-phosphate + D-Xylulose 5-phosphate (R01067, EC 2.2.1.1). Catalysed by transketolase: tkt (CPEL_0117).
Step 2: D-Erythrose 4-phosphate + D-Fructose 6-phosphate <=> Sedoheptulose 7-phosphate + D-Glyceraldehyde 3-phosphate. Sedoheptulose 7-phosphate + D-Glyceraldehyde 3-phosphate <=> D-Erythrose 4-phosphate + D-Fructose 6-phosphate (R08575, EC 2.2.1.2). Catalysed by transaldolase: tal (CPEL_1469).
Step 3: Sedoheptulose 7-phosphate + D-Glyceraldehyde 3-phosphate <=> D-Ribose 5-phosphate + D-Xylulose 5-phosphate (R01641, EC 2.2.1.1). Catalysed by transketolase: tkt.
Step 4: D-Xylulose 5-phosphate <=> D-Ribulose 5-phosphate. D-Ribulose 5-phosphate <=> D-Xylulose 5-phosphate (R01529, EC 5.1.3.1). Catalysed by ribulose-phosphate 3-epimerase: rpe (CPEL_1132).
Step 5: D-Ribulose 5-phosphate <=> D-Ribose 5-phosphate. D-Ribose 5-phosphate <=> D-Ribulose 5-phosphate (R01056, EC 5.3.1.6). Catalysed by ribose 5-phosphate isomerase B: rpiB (CPEL_0750).

[Reaction sequence 2]
Step 1: Nitrate => Nitrite. Nitrite + Acceptor + H2O <=> Nitrate + Reduced acceptor (R00798, EC 1.7.99.-). Catalysed by nitrate reductase (cytochrome): napA (CPEL_1122); nitrate reductase (cytochrome), electron transfer subunit: napB (CPEL_1119). Alternatively: 2 Ferrocytochrome + Nitrate <=> 2 Ferricytochrome + Nitrite + H2O (R03071, EC 1.9.6.1). Catalysed by nitrate reductase (cytochrome): napA.
Step 2: Nitrite <=> Ammonia. Ammonia + 2 H2O + 6 Ferricytochrome c <=> Nitrite + 6 Ferrocytochrome c + 6 H+ (R05712, EC 1.7.2.2). Catalysed by nitrite reductase (cytochrome c-552): nrfA (CPEL_1128); cytochrome c nitrite reductase small subunit: nrfH (CPEL_1127).

[Reaction sequence 3]
Step 1: Acetyl-CoA <=> Acetyl phosphate. Acetyl-CoA + Orthophosphate <=> CoA + Acetyl phosphate (R00230, EC 2.3.1.8). Catalysed by phosphate acetyltransferase: pta (CPEL_0706).
Step 2: Acetyl phosphate <=> Acetate. ATP + Acetate <=> ADP + Acetyl phosphate (R00315, EC 2.7.2.1). Catalysed by acetate kinase: ackA (CPEL_0707).

[Reaction sequence 4 (genes listed for only part of it)]
Step 1: CO2 + D-Ribulose 1,5-bisphosphate <=> 3-Phospho-D-glycerate. Reaction R00024. No gene is listed for this step.
Step 2: 3-Phospho-D-glycerate <=> 3-Phospho-D-glyceroyl phosphate. ATP + 3-Phospho-D-glycerate <=> ADP + 3-Phospho-D-glyceroyl phosphate (R01512, EC 2.7.2.3). Catalysed by phosphoglycerate kinase: pgk (CPEL_0426).
Step 3: 3-Phospho-D-glyceroyl phosphate <=> D-Glyceraldehyde 3-phosphate. D-Glyceraldehyde 3-phosphate + Orthophosphate + NAD+ <=> 3-Phospho-D-glyceroyl phosphate + NADH + H+ (R01061, EC 1.2.1.12). Catalysed by glyceraldehyde 3-phosphate dehydrogenase (phosphorylating): gapA (CPEL_0427).
Step 4: D-Glyceraldehyde 3-phosphate <=> Glycerone phosphate (R01015, EC 5.3.1.1). Catalysed by triosephosphate isomerase (TIM): tpiA (CPEL_0425).
Step 5: D-Glyceraldehyde 3-phosphate + Glycerone phosphate <=> D-Fructose 1,6-bisphosphate. D-Fructose 1,6-bisphosphate <=> Glycerone phosphate + D-Glyceraldehyde 3-phosphate (R01068, EC 4.1.2.13). Catalysed by fructose-bisphosphate aldolase, class II: fbaA (CPEL_1013).
Step 6: D-Fructose 1,6-bisphosphate <=> D-Fructose 6-phosphate. D-Fructose 1,6-bisphosphate + H2O <=> D-Fructose 6-phosphate + Orthophosphate (R00762, EC 3.1.3.11). Catalysed by fructose-1,6-bisphosphatase I: fbp (CPEL_0791).
Step 7: D-Fructose 6-phosphate + D-Glyceraldehyde 3-phosphate <=> D-Erythrose 4-phosphate + D-Xylulose 5-phosphate. Reaction R01067 (tkt), as in step 1 of reaction sequence 1.
Step 8: D-Erythrose 4-phosphate + Glycerone phosphate <=> Sedoheptulose 1,7-bisphosphate. Sedoheptulose 1,7-bisphosphate <=> Glycerone phosphate + D-Erythrose 4-phosphate (R01829, EC 4.1.2.13). Catalysed by fructose-bisphosphate aldolase, class II: fbaA.
Step 9: From the product of step 7: D-Erythrose 4-phosphate + D-Fructose 6-phosphate <=> Sedoheptulose 7-phosphate + D-Glyceraldehyde 3-phosphate. Reaction R08575 (tal), as in step 2 of reaction sequence 1.
Step 10: From the product of step 8: Sedoheptulose 1,7-bisphosphate <=> Sedoheptulose 7-phosphate. Reaction R01845. No gene is listed for this step.
Step 11: Sedoheptulose 7-phosphate + D-Glyceraldehyde 3-phosphate <=> D-Ribose 5-phosphate + D-Xylulose 5-phosphate. Reaction R01641 (tkt), as in step 3 of reaction sequence 1.
Step 12: D-Ribose 5-phosphate <=> D-Ribulose 5-phosphate. Reaction R01056 (rpiB), as in step 5 of reaction sequence 1.
Step 13: From the product of step 11: D-Xylulose 5-phosphate <=> D-Ribulose 5-phosphate. Reaction R01529 (rpe), as in step 4 of reaction sequence 1.
Step 14: D-Ribulose 5-phosphate <=> D-Ribulose 1,5-bisphosphate. Reaction R01523. No gene is listed for this step.

[Reaction sequence 5 (genes listed for only part of it)]
Step 1: beta-D-Glucose 6-phosphate <=> D-Glucono-1,5-lactone 6-phosphate. Reaction R02736 or R10907. No gene is listed for this step.
Step 2: D-Glucono-1,5-lactone 6-phosphate <=> 6-Phospho-D-gluconate. Reaction R02035. No gene is listed for this step.
Step 3: 6-Phospho-D-gluconate <=> D-Ribulose 5-phosphate. Reaction R01528 or R10221. No gene is listed for this step.
Step 4: D-Ribulose 5-phosphate <=> D-Xylulose 5-phosphate. Reaction R01529 (rpe), as in step 4 of reaction sequence 1.
Step 5: From the product of step 3: D-Ribulose 5-phosphate <=> D-Ribose 5-phosphate. Reaction R01056 (rpiB), as in step 5 of reaction sequence 1.
Step 6: D-Ribose 5-phosphate + D-Xylulose 5-phosphate <=> Sedoheptulose 7-phosphate + D-Glyceraldehyde 3-phosphate. Reaction R01641 (tkt), as in step 3 of reaction sequence 1.
Step 7: Sedoheptulose 7-phosphate + D-Glyceraldehyde 3-phosphate <=> D-Erythrose 4-phosphate + D-Fructose 6-phosphate. Reaction R08575 (tal), as in step 2 of reaction sequence 1.
Step 8: D-Erythrose 4-phosphate + D-Xylulose 5-phosphate <=> D-Fructose 6-phosphate + D-Glyceraldehyde 3-phosphate. Reaction R01067 (tkt), as in step 1 of reaction sequence 1.
Step 9: D-Fructose 6-phosphate <=> alpha-D-Glucose 6-phosphate. alpha-D-Glucose 6-phosphate <=> D-Fructose 6-phosphate (R13199, EC 5.3.1.9). Catalysed by glucose-6-phosphate isomerase: pgi (CPEL_0255).
Step 10: alpha-D-Glucose 6-phosphate <=> beta-D-Glucose 6-phosphate (R02739, EC 5.3.1.9). Catalysed by glucose-6-phosphate isomerase: pgi.

[Further reactions]
* Acetyl-CoA <=> Malonyl-CoA. ATP + Acetyl-CoA + HCO3- <=> ADP + Orthophosphate + Malonyl-CoA (R00742, EC 6.4.1.2). Catalysed by acetyl-CoA carboxylase, biotin carboxylase subunit: accC (CPEL_1404); acetyl-CoA carboxylase carboxyl transferase subunit alpha: accA (CPEL_0299); acetyl-CoA carboxylase carboxyl transferase subunit beta: accD (CPEL_0216); acetyl-CoA carboxylase biotin carboxyl carrier protein: accB (CPEL_1405).
* Succinate <=> Fumarate. Quinone + Succinate <=> Hydroquinone + Fumarate (R02164, EC 1.3.5.1). Catalysed by succinate dehydrogenase flavoprotein subunit: frdA (CPEL_0340); succinate dehydrogenase iron-sulfur subunit: frdB (CPEL_0341); succinate dehydrogenase subunit C: frdC (CPEL_0339).
* Fumarate <=> (S)-Malate. (S)-Malate <=> Fumarate + H2O (R01082, EC 4.2.1.2). Catalysed by fumarate hydratase, class II: fumC (CPEL_0433).
* 2-Hydroxymuconate <=> gamma-Oxalocrotonate (R03966, EC 5.3.2.6). Catalysed by 4-oxalocrotonate tautomerase: CPEL_1506.
* 2-Hydroxy-5-methyl-cis,cis-muconate <=> 2-Oxo-5-methyl-cis-muconate (R05389, EC 5.3.2.6). Catalysed by 4-oxalocrotonate tautomerase: CPEL_1506.
* Acetyl-CoA <=> Pyruvate. 2 Reduced ferredoxin + Acetyl-CoA + CO2 + 2 H+ <=> 2 Oxidized ferredoxin + Pyruvate + CoA (R01196, EC 1.2.7.1, 1.2.7.11). Catalysed by 2-oxoglutarate/2-oxoacid ferredoxin oxidoreductase subunit alpha: oorA (CPEL_0883); 2-oxoglutarate/2-oxoacid ferredoxin oxidoreductase subunit beta: oorB (CPEL_0882); pyruvate-ferredoxin/flavodoxin oxidoreductase: por (CPEL_0398).
* Acetyl-CoA <=> Pyruvate. Pyruvate + CoA + Oxidized flavodoxin <=> Acetyl-CoA + CO2 + Reduced flavodoxin (R10866, EC 1.2.8.1). Catalysed by pyruvate-ferredoxin/flavodoxin oxidoreductase: por.
* Pyruvate <=> Oxaloacetate. ATP + Pyruvate + HCO3- <=> ADP + Orthophosphate + Oxaloacetate (R00344, EC 6.4.1.1). Catalysed by pyruvate carboxylase subunit A: pycA (CPEL_0541); pyruvate carboxylase subunit B: pycB (CPEL_1312).
* Oxaloacetate <=> (S)-Malate. (S)-Malate + NAD+ <=> Oxaloacetate + NADH + H+ (R00342, EC 1.1.1.37). Catalysed by malate dehydrogenase: mdh (CPEL_0885).
* Succinyl-CoA <=> 2-Oxoglutarate. 2 Reduced ferredoxin + Succinyl-CoA + CO2 + 2 H+ <=> 2 Oxidized ferredoxin + 2-Oxoglutarate + CoA (R01197, EC 1.2.7.11, 1.2.7.3). Catalysed by 2-oxoglutarate/2-oxoacid ferredoxin oxidoreductase subunit alpha: oorA; 2-oxoglutarate/2-oxoacid ferredoxin oxidoreductase subunit beta: oorB; 2-oxoglutarate ferredoxin oxidoreductase subunit delta: oorD (CPEL_0884); 2-oxoglutarate ferredoxin oxidoreductase subunit gamma: oorC (CPEL_0881).
* 2-Oxoglutarate <=> L-Glutamate. L-Glutamate + NADP+ + H2O <=> 2-Oxoglutarate + Ammonia + NADPH + H+ (R00248, EC 1.4.1.4). Catalysed by glutamate dehydrogenase (NADP+): gdhA (CPEL_1399).
* Glycine <=> L-Serine. 5,10-Methylenetetrahydrofolate + Glycine + H2O <=> Tetrahydrofolate + L-Serine (R00945, EC 2.1.2.1). Catalysed by glycine hydroxymethyltransferase: glyA (CPEL_0591).
* 2-Phospho-D-glycerate <=> Phosphoenolpyruvate. 2-Phospho-D-glycerate <=> Phosphoenolpyruvate + H2O (R00658, EC 4.2.1.11). Catalysed by enolase 1/2/3: eno (CPEL_0156).
* 10-Formyltetrahydrofolate <=> 5,10-Methenyltetrahydrofolate. 5,10-Methenyltetrahydrofolate + H2O <=> 10-Formyltetrahydrofolate + H+ (R01655, EC 3.5.4.9). Catalysed by methylenetetrahydrofolate dehydrogenase (NADP+) / methenyltetrahydrofolate cyclohydrolase: folD (CPEL_0536).
* 5,10-Methenyltetrahydrofolate <=> 5,10-Methylenetetrahydrofolate. 5,10-Methylenetetrahydrofolate + NADP+ <=> 5,10-Methenyltetrahydrofolate + NADPH (R01220, EC 1.5.1.5). Catalysed by methylenetetrahydrofolate dehydrogenase (NADP+) / methenyltetrahydrofolate cyclohydrolase: folD.
* (2R)-3-Sulfolactate <=> 3-Sulfopyruvate. (2R)-3-Sulfolactate + NAD+ <=> 3-Sulfopyruvate + NADH + H+ (R07136, EC 1.1.1.37). Catalysed by malate dehydrogenase: mdh.
* L-Aspartate <=> 4-Phospho-L-aspartate. ATP + L-Aspartate <=> ADP + 4-Phospho-L-aspartate (R00480, EC 2.7.2.4). Catalysed by aspartate kinase: lysC (CPEL_0737).
* 4-Phospho-L-aspartate <=> L-Aspartate 4-semialdehyde. L-Aspartate 4-semialdehyde + Orthophosphate + NADP+ <=> 4-Phospho-L-aspartate + NADPH + H+ (R02291, EC 1.2.1.11). Catalysed by aspartate-semialdehyde dehydrogenase: asd (CPEL_0481).
* Oxaloacetate <=> Phosphoenolpyruvate. ATP + Oxaloacetate <=> ADP + Phosphoenolpyruvate + CO2 (R00341, EC 4.1.1.49). Catalysed by phosphoenolpyruvate carboxykinase (ATP): pckA (CPEL_1311).
* (S)-Malate <=> Pyruvate + CO2. (S)-Malate + NADP+ <=> Pyruvate + CO2 + NADPH + H+ (R00216, EC 1.1.1.40). Catalysed by malate dehydrogenase (oxaloacetate-decarboxylating)(NADP+): mez (CPEL_1401).
* Sulfate <=> Adenylyl sulfate. ATP + Sulfate <=> Diphosphate + Adenylyl sulfate (R00529, EC 2.7.7.4). Catalysed by sulfate adenylyltransferase subunit 1: cysN (CPEL_0319); sulfate adenylyltransferase subunit 2: cysD (CPEL_0318); sulfate adenylyltransferase: sat (CPEL_0249).
* Adenylyl sulfate <=> 3'-Phosphoadenylyl sulfate. ATP + Adenylyl sulfate <=> ADP + 3'-Phosphoadenylyl sulfate (R00509, EC 2.7.1.25). Catalysed by adenylylsulfate kinase: CPEL_0321.
* (S)-Malate <=> Oxaloacetate. (S)-Malate + Quinone <=> Oxaloacetate + Hydroquinone (R00361, EC 1.1.5.4). Catalysed by malate dehydrogenase (quinone): mqo (CPEL_0582).
* Glycolate <=> Glyoxylate. Glycolate + Oxygen <=> Glyoxylate + Hydrogen peroxide (R00475, EC 1.1.3.15). Catalysed by glycolate dehydrogenase FAD-linked subunit: CPEL_1334; glycolate dehydrogenase iron-sulfur subunit: glpC (CPEL_1240).
* Glycolate <=> Glyoxylate. Glycolate + Acceptor <=> Glyoxylate + Reduced acceptor (R00476, EC 1.1.99.14). Catalysed by glycolate dehydrogenase FAD-linked subunit: CPEL_1334; glycolate dehydrogenase iron-sulfur subunit: glpC.
* Pyruvate <=> Phosphoenolpyruvate. ATP + Pyruvate <=> ADP + Phosphoenolpyruvate (R00200, EC 2.7.1.40). Catalysed by pyruvate kinase: pykF (CPEL_0581).
* L-Glutamate <=> L-Glutamyl-tRNA(Glu). tRNA(Glu) + L-Glutamate + ATP <=> L-Glutamyl-tRNA(Glu) + Diphosphate + AMP (R05578, EC 6.1.1.17). Catalysed by glutamyl-tRNA synthetase: gltX2 (CPEL_1402).
* L-Glutamyl-tRNA(Glu) <=> (S)-4-Amino-5-oxopentanoate. L-Glutamyl-tRNA(Glu) + NADPH + H+ <=> (S)-4-Amino-5-oxopentanoate + tRNA(Glu) + NADP+ (R04109, EC 1.2.1.70). Catalysed by glutamyl-tRNA reductase: hemA (CPEL_0842).
* (S)-4-Amino-5-oxopentanoate <=> 5-Aminolevulinate. 5-Aminolevulinate <=> (S)-4-Amino-5-oxopentanoate (R02272, EC 5.4.3.8). Catalysed by glutamate-1-semialdehyde 2,1-aminomutase: hemL (CPEL_0534).
* 5-Aminolevulinate <=> Porphobilinogen. 2 5-Aminolevulinate <=> Porphobilinogen + 2 H2O (R00036, EC 4.2.1.24). Catalysed by porphobilinogen synthase: hemB (CPEL_1237).
* Porphobilinogen <=> Hydroxymethylbilane. 4 Porphobilinogen + H2O <=> Hydroxymethylbilane + 4 Ammonia (R00084, EC 2.5.1.61). Catalysed by hydroxymethylbilane synthase: hemC (CPEL_0839).
* Hydroxymethylbilane <=> Uroporphyrinogen III. Hydroxymethylbilane <=> Uroporphyrinogen III + H2O (R03165, EC 4.2.1.75). Catalysed by uroporphyrinogen-III synthase: hemD (CPEL_1226).
* 3-Phospho-D-glycerate <=> 3-Phosphonooxypyruvate. 3-Phospho-D-glycerate + NAD+ <=> 3-Phosphonooxypyruvate + NADH + H+ (R01513, EC 1.1.1.95). Catalysed by D-3-phosphoglycerate dehydrogenase / 2-oxoglutarate reductase: serA (CPEL_1303).
* D-Ribose 5-phosphate <=> 5-Phospho-alpha-D-ribose 1-diphosphate. ATP + D-Ribose 5-phosphate <=> AMP + 5-Phospho-alpha-D-ribose 1-diphosphate (R01049, EC 2.7.6.1). Catalysed by ribose-phosphate pyrophosphokinase: prs (CPEL_1376).
* D-Lysine <=> 6-Amino-2-oxohexanoate. D-Lysine + 2-Oxo acid <=> 6-Amino-2-oxohexanoate + D-Amino acid (R02851, EC 2.6.1.21). Catalysed by D-alanine transaminase: CPEL_1285.
* L-Serine <=> O-Acetyl-L-serine. L-Serine + Acetyl-CoA <=> O-Acetyl-L-serine + CoA (R00586, EC 2.3.1.30). Catalysed by serine O-acetyltransferase: cysE (CPEL_0819).
* Hydrogen sulfide + O-Acetyl-L-serine <=> Acetate + L-Cysteine. O-Acetyl-L-serine + Hydrogen sulfide <=> L-Cysteine + Acetate (R00897, EC 2.5.1.47). Catalysed by cysteine synthase: cysK (CPEL_1340).
* L-Serine <=> 5,10-Methylenetetrahydromethanopterin. L-Serine + 5,6,7,8-Tetrahydromethanopterin <=> 5,10-Methylenetetrahydromethanopterin + Glycine + H2O (R09099, EC 2.1.2.1). Catalysed by glycine hydroxymethyltransferase: glyA.
* 2-Phospho-D-glycerate <=> 3-Phospho-D-glycerate (R01518, EC 5.4.2.11, 5.4.2.12). Catalysed by 2,3-bisphosphoglycerate-dependent phosphoglycerate mutase: CPEL_0934; 2,3-bisphosphoglycerate-independent phosphoglycerate mutase: pgm (CPEL_0280).
* alpha-D-Glucose 6-phosphate <=> beta-D-Fructose 6-phosphate (R02740, EC 5.3.1.9). Catalysed by glucose-6-phosphate isomerase: pgi.
* 4-Hydroxybenzoate <=> Phenol. 4-Hydroxybenzoate <=> Phenol + CO2 (R01238, EC 4.1.1.61). Catalysed by flavin prenyltransferase: ubiX (CPEL_0814).
* Formate <=> CO2. Formate + NAD+ <=> H+ + CO2 + NADH (R00519, EC 1.17.1.9). Catalysed by formate dehydrogenase major subunit: fdhA (CPEL_0363); formate dehydrogenase iron-sulfur subunit: fdhB (CPEL_0364); formate dehydrogenase subunit gamma: fdhC (CPEL_0360).
* L-Aspartate 4-semialdehyde <=> (2S,4S)-4-Hydroxy-2,3,4,5-tetrahydrodipicolinate. L-Aspartate 4-semialdehyde + Pyruvate <=> (2S,4S)-4-Hydroxy-2,3,4,5-tetrahydrodipicolinate + H2O (R10147, EC 4.3.3.7). Catalysed by 4-hydroxy-tetrahydrodipicolinate synthase: dapA (CPEL_0693).
* Ammonia <=> L-Glutamine. ATP + L-Glutamate + Ammonia <=> ADP + Orthophosphate + L-Glutamine (R00253, EC 6.3.1.2). Catalysed by glutamine synthetase: glnA (CPEL_1110).
* 3'-Phosphoadenylyl sulfate <=> Adenylyl sulfate. 3'-Phosphoadenylyl sulfate + H2O <=> Adenylyl sulfate + Orthophosphate (R00508, EC 3.1.3.7). Catalysed by 3'(2'), 5'-bisphosphate nucleotidase: cysQ (CPEL_0162).
* D-Glucose 1-phosphate <=> UDP-glucose. UTP + D-Glucose 1-phosphate <=> Diphosphate + UDP-glucose (R00289, EC 2.7.7.9). Catalysed by UTP--glucose-1-phosphate uridylyltransferase: galU (CPEL_0256).
* O-Phospho-L-serine <=> L-Serine. O-Phospho-L-serine + H2O <=> L-Serine + Orthophosphate (R00582, EC 3.1.3.3). Catalysed by phosphoserine phosphatase: serB (CPEL_1470).
* Ethanol <=> Acetaldehyde. Ethanol + NADP+ <=> Acetaldehyde + NADPH + H+ (R00746, EC 1.1.1.2). Catalysed by alcohol dehydrogenase (NADP+): CPEL_0346.
* D-Fructose 1-phosphate <=> Glycerone phosphate. D-Fructose 1-phosphate <=> Glycerone phosphate + D-Glyceraldehyde (R02568, EC 4.1.2.13). Catalysed by fructose-bisphosphate aldolase, class II: fbaA.
* D-Glucose 1-phosphate <=> alpha-D-Glucose 6-phosphate (R00959, EC 5.4.2.2). Catalysed by phosphomannomutase / phosphoglucomutase: CPEL_0262.
* L-Homoserine <=> O-Phospho-L-homoserine. ATP + L-Homoserine <=> ADP + O-Phospho-L-homoserine (R01771, EC 2.7.1.39). Catalysed by homoserine kinase: thrB (CPEL_0222).
* O-Phospho-L-homoserine <=> L-Threonine. O-Phospho-L-homoserine + H2O <=> L-Threonine + Orthophosphate (R01466, EC 4.2.3.1). Catalysed by threonine synthase: thrC (CPEL_1002).
* L-Homoserine <=> L-Aspartate 4-semialdehyde. L-Homoserine + NAD+ <=> L-Aspartate 4-semialdehyde + NADH + H+ (R01773, EC 1.1.1.3). Catalysed by homoserine dehydrogenase: hom (CPEL_1517).
* L-Homoserine <=> L-Aspartate 4-semialdehyde. L-Homoserine + NADP+ <=> L-Aspartate 4-semialdehyde + NADPH + H+ (R01775, EC 1.1.1.3). Catalysed by homoserine dehydrogenase: hom.
* Trimethylamine N-oxide <=> Trimethylamine. Trimethylamine + 2 Ferricytochrome c + H2O <=> Trimethylamine N-oxide + 2 Ferrocytochrome c + 2 H+ (R02560, EC 1.7.2.3). Catalysed by trimethylamine-N-oxide reductase (cytochrome c): CPEL_0439.
* N-Succinyl-LL-2,6-diaminoheptanedioate <=> LL-2,6-Diaminoheptanedioate. N-Succinyl-LL-2,6-diaminoheptanedioate + H2O <=> Succinate + LL-2,6-Diaminoheptanedioate (R02734, EC 3.5.1.18). Catalysed by succinyl-diaminopimelate desuccinylase: dapE (CPEL_1260).
* LL-2,6-Diaminoheptanedioate <=> meso-2,6-Diaminoheptanedioate (R02735, EC 5.1.1.7). Catalysed by diaminopimelate epimerase: dapF (CPEL_0055).
* meso-2,6-Diaminoheptanedioate <=> L-Lysine. meso-2,6-Diaminoheptanedioate <=> L-Lysine + CO2 (R00451, EC 4.1.1.20). Catalysed by diaminopimelate decarboxylase: lysA (CPEL_1465).
* L-Fuculose 1-phosphate <=> (S)-Lactaldehyde + Glycerone phosphate. L-Fuculose 1-phosphate <=> Glycerone phosphate + (S)-Lactaldehyde (R02262, EC 4.1.2.17). Catalysed by L-fuculose-phosphate aldolase: CPEL_1290.
* D-Allose 6-phosphate <=> D-Allulose 6-phosphate (R09030, EC 5.3.1.6). Catalysed by ribose 5-phosphate isomerase B: rpiB.
* O-Phospho-L-serine <=> 3-Phosphonooxypyruvate. O-Phospho-L-serine + 2-Oxoglutarate <=> 3-Phosphonooxypyruvate + L-Glutamate (R04173, EC 2.6.1.52). Catalysed by phosphoserine aminotransferase: serC (CPEL_1453).
* 2,3,4,5-Tetrahydrodipicolinate <=> (2S,4S)-4-Hydroxy-2,3,4,5-tetrahydrodipicolinate. 2,3,4,5-Tetrahydrodipicolinate + NAD+ + H2O <=> (2S,4S)-4-Hydroxy-2,3,4,5-tetrahydrodipicolinate + NADH + H+ (R04198, EC 1.17.1.8). Catalysed by 4-hydroxy-tetrahydrodipicolinate reductase: dapB (CPEL_1512).
* 2,3,4,5-Tetrahydrodipicolinate <=> (2S,4S)-4-Hydroxy-2,3,4,5-tetrahydrodipicolinate. 2,3,4,5-Tetrahydrodipicolinate + NADP+ + H2O <=> (2S,4S)-4-Hydroxy-2,3,4,5-tetrahydrodipicolinate + NADPH + H+ (R04199, EC 1.17.1.8). Catalysed by 4-hydroxy-tetrahydrodipicolinate reductase: dapB.
* 2,3,4,5-Tetrahydrodipicolinate <=> N-Succinyl-2-L-amino-6-oxoheptanedioate. Succinyl-CoA + 2,3,4,5-Tetrahydrodipicolinate + H2O <=> CoA + N-Succinyl-2-L-amino-6-oxoheptanedioate (R04365, EC 2.3.1.117). Catalysed by 2,3,4,5-tetrahydropyridine-2,6-dicarboxylate N-succinyltransferase: dapD (CPEL_0253).
* Phenylacetonitrile <=> Phenylacetic acid. Phenylacetonitrile + 2 H2O <=> Phenylacetic acid + Ammonia (R07855, EC 3.5.5.1). Catalysed by nitrilase: CPEL_1267.
* Benzonitrile <=> Benzoate. Benzonitrile + 2 H2O <=> Benzoate + Ammonia (R05591, EC 3.5.5.1). Catalysed by nitrilase: CPEL_1267.

Name of this pathway: Microbial metabolism in diverse environments - Campylobacter peloridis
KEGG pathway cpel01120
Class: Pathway map

[Modules complete in this genome]
* Pentose phosphate pathway, non-oxidative phase, fructose-6P => ribose-5P (M00007)
* Dissimilatory nitrate reduction, nitrate => ammonia (M00530)
* Phosphate acetyltransferase-acetate kinase pathway, acetyl-CoA => acetate (M00579)

[Related pathways]
* Glycolysis / Gluconeogenesis; Citrate cycle (TCA cycle); Pentose phosphate pathway; Fructose and mannose metabolism; Purine metabolism; Glycine, serine and threonine metabolism; Lysine biosynthesis; Tyrosine metabolism; Phenylalanine metabolism; Pyruvate metabolism; Aminobenzoate degradation; Glyoxylate and dicarboxylate metabolism; Methane metabolism; Carbon fixation by Calvin cycle; Other carbon fixation pathways; Vitamin B6 metabolism; Nicotinate and nicotinamide metabolism; Nitrogen metabolism; Sulfur metabolism
